One subsystem of EMBL GEMs Bacteroides barnesiae DSM 18169 JCM 13652, a genome-scale metabolic model of Bacteroides barnesiae DSM 18169 JCM 13652: 4 reactions and 4 genes.
The model file names no subsystems; reactions are grouped by the subsystem or pathway that their identifiers have in BiGG, VMH, KEGG or MetaCyc, so a group may be only a fragment of its pathway.

reaction | equation | compartment | EC | gene rule | PMID
DCMP deaminase | DCMP + H+ + H2O <-> DUMP + Ammonium | cytosol | 3.5.4.12 | C510_RS0100640 | -
ITP:cytidine 5'-phosphotransferase | Cytidine + ITP -> CMP + H+ + IDP | cytosol | 2.7.1.48 | udk | -
Nucleoside-triphosphatase (UTP) | H2O + UTP -> H+ + Phosphate + UDP | cytosol | 3.6.1.5 | C510_RS0111480 | -
Uridine kinase (ITP:Uridine) | ITP + Uridine -> H+ + IDP + UMP | cytosol | 2.7.1.48 | udk or WP_018710134.1 | -

Subsystem: Pyrimidine metabolism